Citrate Lyase Activation (SMP0487624, PW511075)

Organism: Parabacteroides sp. 20_3
Category: Metabolite Pathway / Metabolic
Propagated by homology from SMP0002087

Summary:
The citrate lyase activation starts with a 3-dephospho-CoA reacting with ATP and a hydrogen ion through a triphosphoribosyl-dephospho-CoA synthase resulting in a adenine and a 2'-(5'-triphospho-alpha-D-ribosyl)-3'-dephospho-CoA. The latter compound in turn reacts with with a citrate lyase acyl-carrier protein through a apo-citrate lyase phosphoribosyl-dephospho-CoA transferase resulting in the release of a pyrophosphate and a hydrogen ion and a holo citrate lyase acyl-carrier protein.This protein complex can either react with a hydrogen ion and a acetate resulting in the release of a water and an acetyl-holo citrate lyase acyl-carrier protein. The holo acyl-carrier protein creacts with an ATP and an acetate through a citrate lyase synthase resulting in the release of an AMP, a pyrophosphate and an acetyl-holo citrate lyase acyl-ccarrier protein. The holo citrate lyase acyl-carrier protein can also interact with an S-acetyl phosphopantethiene resulting in the release of a 4-phosphopantethiene and an acetyl-holo citrate lyase acyl-carrier protein.